The Consensus Genome-Scale Metabolic Model of Yeast (hongzhonglu/digital_cell_course): Phenylalanine, tyrosine and tryptophan biosynthesis
Organism: Saccharomyces cerevisiae S288C
21 reactions and 14 genes.

- D-erythrose 4-phosphate + H2O + phosphoenolpyruvate → 7-phospho-2-dehydro-3-deoxy-D-arabino-heptonic acid + phosphate in the mitochondrion. 2-deoxy-D-arabino-heptulosonate 7-phosphate synthetase (EC 2.5.1.54), encoded by ARO3 or ARO4.
- D-erythrose 4-phosphate + H2O + phosphoenolpyruvate → 7-phospho-2-dehydro-3-deoxy-D-arabino-heptonic acid + phosphate in the cytoplasm. 3-deoxy-D-arabino-heptulosonate 7-phosphate synthetase (EC 2.5.1.54), encoded by ARO4 or ARO3. PMID 2880280.
- 7-phospho-2-dehydro-3-deoxy-D-arabino-heptonic acid → 3-dehydroquinate + phosphate in the cytoplasm. 3-dehydroquinate synthase (EC 1.1.1.25, 2.5.1.19, 2.7.1.71, 4.2.1.10, 4.2.3.4), encoded by ARO1. PMID 6355828.
- 3-dehydroquinate → 3-dehydroshikimate + H2O in the cytoplasm. 3-dehydroquinate dehydratase (EC 1.1.1.25, 2.5.1.19, 2.7.1.71, 4.2.1.10, 4.2.3.4), encoded by ARO1.
- 3-dehydroshikimate + H+ + NADPH → NADP(+) + shikimate in the cytoplasm. shikimate dehydrogenase (EC 1.1.1.25, 2.5.1.19, 2.7.1.71, 4.2.1.10, 4.2.3.4), encoded by ARO1. PMID 6355828.
- NADP(+) + prephenate → 3-(4-hydroxyphenyl)pyruvate + carbon dioxide + NADPH in the cytoplasm. prephenate dehydrogenase (NADP) (EC 1.3.1.13), encoded by TYR1. PMID 2697638.
- 3-(4-hydroxyphenyl)pyruvate + L-alanine ⇌ L-tyrosine + pyruvate in the cytoplasm. tyrosine transaminase (EC 2.6.1.57, 2.6.1.7), encoded by ARO9. PMID 9491082, 9491083.
- L-phenylalanine + pyruvate ⇌ keto-phenylpyruvate + L-alanine in the cytoplasm. phenylalanine transaminase (EC 2.6.1.58, 2.6.1.7), encoded by ARO9. PMID 9491082, 9491083. MetaNetX ID curated (PR #220) | KEGG ID curated (PR #220)
- 2-oxoglutarate + L-phenylalanine ⇌ keto-phenylpyruvate + L-glutamate in the cytoplasm. phenylalanine transaminase (EC 2.6.1.39, 2.6.1.57), encoded by ARO8. PMID 9491082, 9491083. MetaNetX ID curated (PR #220)
- keto-phenylpyruvate + L-tryptophan → indole-3-pyruvate + L-phenylalanine in the cytoplasm. tryptophan transaminase (EC 2.6.1.57, 2.6.1.7), encoded by ARO9. PMID 9491082, 9491083.
- ATP + shikimate → 3-phosphoshikimic acid + ADP + H+ in the cytoplasm. shikimate kinase (EC 1.1.1.25, 2.5.1.19, 2.7.1.71, 4.2.1.10, 4.2.3.4), encoded by ARO1. PMID 6355828.
- 3-phosphoshikimic acid + phosphoenolpyruvate → 5-O-(1-carboxyvinyl)-3-phosphoshikimic acid + phosphate in the cytoplasm. 3-phosphoshikimate 1-carboxyvinyltransferase (EC 1.1.1.25, 2.5.1.19, 2.7.1.71, 4.2.1.10, 4.2.3.4), encoded by ARO1. PMID 6355828.
- 5-O-(1-carboxyvinyl)-3-phosphoshikimic acid → chorismate + phosphate in the cytoplasm. chorismate synthase (EC 4.2.3.5), encoded by ARO2. PMID 8971708.
- chorismate + L-glutamine → anthranilate + H+ + L-glutamate + pyruvate in the cytoplasm. anthranilate synthase (EC 4.1.3.27), encoded by TRP2 and TRP3. PMID 8001582.
- anthranilate + PRPP → diphosphate + N-(5-phospho-beta-D-ribosyl)anthranilate in the cytoplasm. anthranilate phosphoribosyltransferase (EC 2.4.2.18), encoded by TRP4.
- N-(5-phospho-beta-D-ribosyl)anthranilate → 1-(2-carboxyphenylamino)-1-deoxy-D-ribulose 5-phosphate in the cytoplasm. phosphoribosylanthranilate isomerase (EC 5.3.1.24), encoded by TRP1. PMID 348687.
- 1-(2-carboxyphenylamino)-1-deoxy-D-ribulose 5-phosphate + H+ → 1-C-(indol-3-yl)glycerol 3-phosphate + carbon dioxide + H2O in the cytoplasm. indole-3-glycerol-phosphate synthase (EC 4.1.1.48, 4.1.3.27), encoded by TRP3. PMID 6323449.
- 1-C-(indol-3-yl)glycerol 3-phosphate + L-serine → glyceraldehyde 3-phosphate + H2O + L-tryptophan in the cytoplasm. tryptophan synthase (indoleglycerol phosphate) (EC 4.2.1.20), encoded by TRP5. PMID 6342605.
- 2-oxoglutarate + L-tryptophan → indole-3-pyruvate + L-glutamate in the cytoplasm. tryptophan transaminase (EC 2.6.1.39, 2.6.1.57), encoded by ARO8. PMID 9491082, 9491083.
- chorismate → prephenate in the cytoplasm. chorismate mutase (EC 5.4.99.5), encoded by ARO7. PMID 3027508.
- H+ + prephenate → carbon dioxide + H2O + keto-phenylpyruvate in the cytoplasm. prephenate dehydratase (EC 4.2.1.51), encoded by PHA2. PMID 7502583. MetaNetX ID curated (PR #220)

Genes: ARO3, ARO4, ARO1, TRP4, TRP2, TRP3, ARO7, ARO2, ARO8, TRP1, PHA2, TYR1, TRP5, ARO9